One subsystem of Phaseolus_vulgaris_SEED_model (dengxiao01/model_contorl), a genome-scale metabolic model of Phaseolus vulgaris: 4 reactions and 3 genes.
The model file names no subsystems; reactions are grouped by the subsystem or pathway that their identifiers have in BiGG, VMH, KEGG or MetaCyc, so a group may be only a fragment of its pathway.

reaction | equation | compartment | EC | gene rule | PMID
Sulfite:oxygen oxidoreductase | H2O + O2 + Sulfite => H2O2 + Sulfate + H+ | peroxisome_0 | 1.8.3.1 | Phvul.004G054200.1 | -
AMP sulfite glutathione disulfide oxidoreductase adenosine 5 phosphosulfate forming | 2 GSH + APS => AMP + H+ + Sulfite + Oxidized glutathione | cytosol_0 | 1.8.4.9 | Phvul.006G149200.1 or Phvul.003G079800.1 | -
Sulfite:oxygen oxidoreductase | H2O + O2 + Sulfite => H2O2 + Sulfate + H+ | cytosol_0 | 1.8.3.1 | Phvul.004G054200.1 | -
AMP sulfite glutathione disulfide oxidoreductase adenosine 5 phosphosulfate forming d0 | 2 GSH + APS => AMP + H+ + Sulfite + Oxidized glutathione | stroma_0 | 1.8.4.9 | Phvul.006G149200.1 or Phvul.003G079800.1 | -

Genes: Phvul.004G054200.1, Phvul.006G149200.1, Phvul.003G079800.1

Subsystem: Sulfur metabolism